One subsystem of EMBL GEMs Prevotella denticola F0289, a genome-scale metabolic model of Prevotella denticola F0289: 17 reactions and 8 genes.
The model file names no subsystems; reactions are grouped by the subsystem or pathway that their identifiers have in BiGG, VMH, KEGG or MetaCyc, so a group may be only a fragment of its pathway.

- Acetyl-CoA + L-Homoserine <-> CoA + O Acetyl L homoserine in the cytosol. Homoserine O trans acetylase (EC 2.3.1.31), encoded by WP_013670503.1 or WP_044112701.1.
- Hydrogen sulfide + O Acetyl L homoserine -> Acetate + H+ + L-Homocysteine in the cytosol. O acetylhomoserine  thiol  lyase (EC 2.5.1.49), encoded by WP_013670503.1.
- S-Adenosyl-L-homocysteine + H2O <-> Adenosine + L-Homocysteine in the cytosol. Adenosylhomocysteinase (EC 3.3.1.1), no gene assigned.
- 5-Methyltetrahydrofolate + L-Homocysteine -> H+ + L-Methionine + 5,6,7,8-Tetrahydrofolate in the cytosol. Methionine synthase (EC 2.1.1.13), encoded by WP_004352806.1 or WP_013671507.1.
- ATP + H2O + L-Methionine -> S-Adenosyl-L-methionine + Phosphate + Diphosphate in the cytosol. Methionine adenosyltransferase (EC 2.5.1.6), encoded by WP_013670657.1.
- S-Adenosyl-L-methionine + Cytosine <-> S-Adenosyl-L-homocysteine + H+ + 5-Methylcytosine in the cytosol. Cytosine 5 methyltransferase (EC 2.1.1.37), no gene assigned.
- S-Adenosyl-L-homocysteine + H2O -> Adenine + S-Ribosyl-L-homocysteine in the cytosol. S-adenosylhomocysteine nucleosidase (EC 3.2.2.9), encoded by WP_013671882.1.
- S-Ribosyl-L-homocysteine -> 4,5-dihydroxy-2,3-pentanedione + L-Homocysteine in the cytosol. S-ribosylhomocysteine cleavage enzyme (EC 4.4.1.21), encoded by WP_044112754.1.
- 4,5-dihydroxy-2,3-pentanedione -> (2R,4S)-2-methyl-2,4-dihydroxydihydrofuran-3-one in the cytosol. 4,5-dihydroxy-2,3-pentanedione cyclization (spontaneous), spontaneous (no gene).
- H2O + (2R,4S)-2-methyl-2,4-dihydroxydihydrofuran-3-one -> (2R,4S)-2-methyl-2,3,3,4-tetrahydroxytetrahydrofuran in the cytosol. (2R,4S)-2-methyl-2,3,3,4-tetrahydroxytetrahydrofuran synthesis (spontaneous), spontaneous (no gene).
- 5-Methyltetrahydrofolate + L-Homocysteine -> L-Methionine + 5,6,7,8-Tetrahydrofolate in the cytosol. METS (EC 2.1.1.13), encoded by WP_013671507.1.
- Hydrogen peroxide + L-Methionine -> H2O + L-Methionine Sulfoxide in the cytosol. Methionine oxidation (spontaneous), spontaneous (no gene).
- L-Methionine Sulfoxide + Reduced thioredoxin -> H2O + L-Methionine + Oxidized thioredoxin in the cytosol. L-methionine-S-oxide reductase (EC 1.8.4.14), encoded by ACZ5GZ_RS03645 [WP_013671241_1].
- Hydrogen peroxide + L-Methionine -> H2O + L-methionine-R-sulfoxide in the cytosol. Methionine oxidation 2 (spontaneous), spontaneous (no gene).
- L-methionine-R-sulfoxide + Reduced thioredoxin -> H2O + L-Methionine + Oxidized thioredoxin in the cytosol. L-methionine-R-sulfoxide reductase (EC 1.8.4.14), encoded by ACZ5GZ_RS03645 [WP_013671241_1].
- L-Homoserine + Succinyl-CoA -> CoA + O-Succinyl-L-homoserine in the cytosol. Homoserine O-succinyltransferase (EC 2.3.1.46), encoded by WP_044112701.1.
- Hydrogen sulfide + O-Succinyl-L-homoserine -> H+ + L-Homocysteine + Succinate in the cytosol. O-succinylhomoserine lyase (H2S) (EC 2.5.1.48), encoded by WP_013670503.1.

Subsystem: Methionine Metabolism